A KEGG organism pathway
Organism: Salmonella enterica subsp. enterica serovar Paratyphi C (Prokaryotes > Bacteria > Enterobacteria > Salmonella) (part 3 of 10)
Derived from the reference map by orthology, which does not show that the pathway is active here.

Reaction sequence 15
Step 9: Demethylmenaquinol <=> Menaquinol. Demethylmenaquinol + S-Adenosyl-L-methionine <=> Menaquinol + S-Adenosyl-L-homocysteine (R09736, EC 2.1.1.163). Catalysed by demethylmenaquinone methyltransferase / 2-methoxy-6-polyprenyl-1,4-benzoquinol methylase: ubiE (SPC_4078).

Reaction sequence 16
Step 1: Chorismate <=> 4-Hydroxybenzoate. 4-Hydroxybenzoate + Pyruvate <=> Chorismate (R01302, EC 4.1.3.40). Catalysed by chorismate lyase: ubiC (SPC_4294).
Step 2: 4-Hydroxybenzoate + all-trans-Polyprenyl diphosphate <=> 4-Hydroxy-3-polyprenylbenzoate. all-trans-Polyprenyl diphosphate + 4-Hydroxybenzoate <=> 4-Hydroxy-3-polyprenylbenzoate + Diphosphate (R05000, EC 2.5.1.39). Catalysed by 4-hydroxybenzoate polyprenyltransferase: ubiA (SPC_4295).
Step 3: 4-Hydroxy-3-polyprenylbenzoate <=> 2-Polyprenylphenol. 2-Polyprenylphenol + CO2 <=> 4-Hydroxy-3-polyprenylbenzoate (R04985, EC 4.1.1.98). Catalysed by 4-hydroxy-3-polyprenylbenzoate decarboxylase: yigC (SPC_4086); flavin prenyltransferase: ubiX (SPC_1350), SPC_2963.
Step 4: 2-Polyprenylphenol <=> 2-Polyprenyl-6-hydroxyphenol. 2-Polyprenylphenol + NADPH + H+ + Oxygen <=> 2-Polyprenyl-6-hydroxyphenol + NADP+ + H2O (R08768, EC 1.14.13.240). Catalysed by 2-polyprenylphenol 6-hydroxylase: SPC_3117.
Step 5: 2-Polyprenyl-6-hydroxyphenol <=> 2-Polyprenyl-6-methoxyphenol. 2-Polyprenyl-6-hydroxyphenol + S-Adenosyl-L-methionine <=> 2-Polyprenyl-6-methoxyphenol + S-Adenosyl-L-homocysteine (R08769, EC 2.1.1.222). Catalysed by 2-polyprenyl-6-hydroxyphenyl methylase / 3-demethylubiquinone-9 3-methyltransferase: ubiG (SPC_1436).
Step 6: 2-Polyprenyl-6-methoxyphenol <=> 2-Methoxy-6-all-trans-polyprenyl-1,4-benzoquinol. 2-Polyprenyl-6-methoxyphenol + Oxygen <=> 2-Methoxy-6-all-trans-polyprenyl-1,4-benzoquinol + H2O (R12658, EC 1.14.13.-). Catalysed by 2-octaprenyl-6-methoxyphenol hydroxylase: visB (SPC_3118).
Step 7: 2-Methoxy-6-all-trans-polyprenyl-1,4-benzoquinol <=> 5-Methoxy-2-methyl-3-(all-trans-polyprenyl)benzene-1,4-diol. S-Adenosyl-L-methionine + 2-Methoxy-6-all-trans-polyprenyl-1,4-benzoquinol <=> S-Adenosyl-L-homocysteine + 5-Methoxy-2-methyl-3-(all-trans-polyprenyl)benzene-1,4-diol (R09737, EC 2.1.1.201). Catalysed by demethylmenaquinone methyltransferase / 2-methoxy-6-polyprenyl-1,4-benzoquinol methylase: ubiE.
Step 8: 5-Methoxy-2-methyl-3-(all-trans-polyprenyl)benzene-1,4-diol <=> 3-Demethylubiquinol. 5-Methoxy-2-methyl-3-(all-trans-polyprenyl)benzene-1,4-diol + Reduced acceptor + Oxygen <=> 3-Demethylubiquinol + Acceptor + H2O (R12067, EC 1.14.99.60). Catalysed by 3-demethoxyubiquinol 3-hydroxylase: yleB (SPC_0688).
Step 9: 3-Demethylubiquinol <=> Ubiquinol. S-Adenosyl-L-methionine + 3-Demethylubiquinol <=> S-Adenosyl-L-homocysteine + Ubiquinol (R12657, EC 2.1.1.64). Catalysed by 2-polyprenyl-6-hydroxyphenyl methylase / 3-demethylubiquinone-9 3-methyltransferase: ubiG.

Reaction sequence 17
Step 1: D-Glyceraldehyde 3-phosphate + Pyruvate <=> 1-Deoxy-D-xylulose 5-phosphate. Pyruvate + D-Glyceraldehyde 3-phosphate <=> 1-Deoxy-D-xylulose 5-phosphate + CO2 (R05636, EC 2.2.1.7). Catalysed by 1-deoxy-D-xylulose-5-phosphate synthase: dxs (SPC_0434).
Step 2: 1-Deoxy-D-xylulose 5-phosphate <=> 2-C-Methyl-D-erythritol 4-phosphate. 2-C-Methyl-D-erythritol 4-phosphate + NADP+ <=> 1-Deoxy-D-xylulose 5-phosphate + NADPH + H+ (R05688, EC 1.1.1.267). Catalysed by 1-deoxy-D-xylulose-5-phosphate reductoisomerase: dxr (SPC_0236).
Step 3: 2-C-Methyl-D-erythritol 4-phosphate <=> 4-(Cytidine 5'-diphospho)-2-C-methyl-D-erythritol. 2-C-Methyl-D-erythritol 4-phosphate + CTP <=> 4-(Cytidine 5'-diphospho)-2-C-methyl-D-erythritol + Diphosphate (R05633, EC 2.7.7.60). Catalysed by 2-C-methyl-D-erythritol 4-phosphate cytidylyltransferase: ispD (SPC_2973).
Step 4: 4-(Cytidine 5'-diphospho)-2-C-methyl-D-erythritol <=> 2-Phospho-4-(cytidine 5'-diphospho)-2-C-methyl-D-erythritol. 4-(Cytidine 5'-diphospho)-2-C-methyl-D-erythritol + ATP <=> 2-Phospho-4-(cytidine 5'-diphospho)-2-C-methyl-D-erythritol + ADP (R05634, EC 2.7.1.148). Catalysed by 4-diphosphocytidyl-2-C-methyl-D-erythritol kinase: ipk (SPC_1953).
Step 5: 2-Phospho-4-(cytidine 5'-diphospho)-2-C-methyl-D-erythritol <=> 2-C-Methyl-D-erythritol 2,4-cyclodiphosphate. 2-Phospho-4-(cytidine 5'-diphospho)-2-C-methyl-D-erythritol <=> 2-C-Methyl-D-erythritol 2,4-cyclodiphosphate + CMP (R05637, EC 4.6.1.12). Catalysed by 2-C-methyl-D-erythritol 2,4-cyclodiphosphate synthase: ispF (SPC_2972).
Step 6: 2-C-Methyl-D-erythritol 2,4-cyclodiphosphate <=> 1-Hydroxy-2-methyl-2-butenyl 4-diphosphate. 2-C-Methyl-D-erythritol 2,4-cyclodiphosphate + 2 Reduced ferredoxin <=> 1-Hydroxy-2-methyl-2-butenyl 4-diphosphate + H2O + 2 Oxidized ferredoxin (R08689, EC 1.17.7.1). Catalysed by (E)-4-hydroxy-3-methylbut-2-enyl-diphosphate synthase: gcpE (SPC_1131). Alternatively: 1-Hydroxy-2-methyl-2-butenyl 4-diphosphate + H2O + Oxidized flavodoxin <=> 2-C-Methyl-D-erythritol 2,4-cyclodiphosphate + Reduced flavodoxin (R10859, EC 1.17.7.3). Catalysed by (E)-4-hydroxy-3-methylbut-2-enyl-diphosphate synthase: gcpE.
Step 7: 1-Hydroxy-2-methyl-2-butenyl 4-diphosphate <=> Isopentenyl diphosphate. 1-Hydroxy-2-methyl-2-butenyl 4-diphosphate + 2 Reduced ferredoxin + 2 H+ <=> Isopentenyl diphosphate + 2 Oxidized ferredoxin + H2O (R05884, EC 1.17.7.4). Catalysed by 4-hydroxy-3-methylbut-2-en-1-yl diphosphate reductase: lytB (SPC_0052).
Step 8: Isopentenyl diphosphate <=> Dimethylallyl diphosphate (R01123, EC 5.3.3.2). Catalysed by isopentenyl-diphosphate Delta-isomerase: idi (SPC_3098).

Reaction sequence 18 (genes listed for only part of it)
Step 1: Sulfur-carrier protein <=> Adenylyl-[sulfur-carrier protein]. Sulfur-carrier protein + ATP <=> Adenylyl-[sulfur-carrier protein] + Diphosphate (R07459, EC 2.7.7.73). Catalysed by sulfur carrier protein ThiS adenylyltransferase: thiF (SPC_3993).
Step 2: Adenylyl-[sulfur-carrier protein] <=> Thiocarboxy-[sulfur-carrier protein]. [Enzyme]-S-sulfanylcysteine + Adenylyl-[sulfur-carrier protein] + Reduced acceptor <=> AMP + Thiocarboxy-[sulfur-carrier protein] + [Enzyme]-cysteine + Acceptor (R07461, EC 2.8.1.4). Catalysed by tRNA uracil 4-sulfurtransferase: thiI (SPC_0437).
Step 3: New starting compound: L-Tyrosine <=> Iminoglycine. L-Tyrosine + S-Adenosyl-L-methionine + Reduced acceptor <=> Iminoglycine + 4-Cresol + 5'-Deoxyadenosine + L-Methionine + Acceptor (R10246, EC 4.1.99.19). Catalysed by 2-iminoacetate synthase: thiH (SPC_3990).
Step 4: 1-Deoxy-D-xylulose 5-phosphate + Iminoglycine + Thiocarboxy-[sulfur-carrier protein] <=> 2-[(2R,5Z)-2-Carboxy-4-methylthiazol-5(2H)-ylidene]ethyl phosphate. 1-Deoxy-D-xylulose 5-phosphate + Iminoglycine + Thiocarboxy-[sulfur-carrier protein] <=> 2-[(2R,5Z)-2-Carboxy-4-methylthiazol-5(2H)-ylidene]ethyl phosphate + Sulfur-carrier protein + 2 H2O (R10247, EC 2.8.1.10). Catalysed by thiazole synthase: thiG (SPC_3991).
Step 5: 2-[(2R,5Z)-2-Carboxy-4-methylthiazol-5(2H)-ylidene]ethyl phosphate <=> 2-(2-Carboxy-4-methylthiazol-5-yl)ethyl phosphate. Reaction R09977. No gene is listed for this step.
Step 6: New starting compound: Aminoimidazole ribotide <=> 4-Amino-2-methyl-5-(phosphooxymethyl)pyrimidine. Aminoimidazole ribotide + S-Adenosyl-L-methionine <=> 4-Amino-2-methyl-5-(phosphooxymethyl)pyrimidine + 5'-Deoxyadenosine + L-Methionine + Formate + CO (R03472, EC 4.1.99.17). Catalysed by phosphomethylpyrimidine synthase: thiC (SPC_3995).
Step 7: 4-Amino-2-methyl-5-(phosphooxymethyl)pyrimidine <=> 4-Amino-5-hydroxymethyl-2-methylpyrimidine diphosphate. ATP + 4-Amino-2-methyl-5-(phosphooxymethyl)pyrimidine <=> ADP + 4-Amino-5-hydroxymethyl-2-methylpyrimidine diphosphate (R04509, EC 2.7.4.7). Catalysed by hydroxymethylpyrimidine/phosphomethylpyrimidine kinase: thiD (SPC_1557).
Step 8: 4-Amino-5-hydroxymethyl-2-methylpyrimidine diphosphate + 2-(2-Carboxy-4-methylthiazol-5-yl)ethyl phosphate <=> Thiamin monophosphate. 4-Amino-5-hydroxymethyl-2-methylpyrimidine diphosphate + 2-(2-Carboxy-4-methylthiazol-5-yl)ethyl phosphate <=> Thiamin monophosphate + Diphosphate + CO2 (R10712, EC 2.5.1.3). Catalysed by thiamine-phosphate pyrophosphorylase: thiE (SPC_3994).
Step 9: Thiamin monophosphate <=> Thiamin diphosphate. ATP + Thiamin monophosphate <=> ADP + Thiamin diphosphate (R00617, EC 2.7.4.16). Catalysed by thiamine-monophosphate kinase: thiL (SPC_0431).

Reaction sequence 19
Step 1: ADP <=> dADP. dADP + Thioredoxin disulfide + H2O <=> Thioredoxin + ADP (R02017, EC 1.17.4.1). Catalysed by ribonucleoside-diphosphate reductase alpha chain: nrdA (SPC_1435); ribonucleoside-diphosphate reductase beta chain: nrdB (SPC_1434), nrdF (SPC_2854).
Step 2: dADP <=> dATP. ATP + dADP <=> ADP + dATP (R01137, EC 2.7.4.6). Catalysed by nucleoside-diphosphate kinase: ndk (SPC_1128).
Step 3: New starting compound: GDP <=> dGDP. dGDP + Thioredoxin disulfide + H2O <=> GDP + Thioredoxin (R02019, EC 1.17.4.1). Catalysed by ribonucleoside-diphosphate reductase alpha chain: nrdA; ribonucleoside-diphosphate reductase beta chain: nrdB, nrdF.
Step 4: dGDP <=> dGTP. ATP + dGDP <=> ADP + dGTP (R01857, EC 2.7.4.6). Catalysed by nucleoside-diphosphate kinase: ndk.
Step 5: New starting compound: CDP <=> dCDP. dCDP + Thioredoxin disulfide + H2O <=> Thioredoxin + CDP (R02024, EC 1.17.4.1). Catalysed by ribonucleoside-diphosphate reductase alpha chain: nrdA; ribonucleoside-diphosphate reductase beta chain: nrdB, nrdF.
Step 6: dCDP <=> dCTP. ATP + dCDP <=> ADP + dCTP (R02326, EC 2.7.4.6). Catalysed by nucleoside-diphosphate kinase: ndk.
Step 7: New starting compound: UDP <=> dUDP. dUDP + Thioredoxin disulfide + H2O <=> Thioredoxin + UDP (R02018, EC 1.17.4.1). Catalysed by ribonucleoside-diphosphate reductase alpha chain: nrdA; ribonucleoside-diphosphate reductase beta chain: nrdB, nrdF.
Step 8: dUDP <=> dUTP. ATP + dUDP <=> ADP + dUTP (R02331, EC 2.7.4.6). Catalysed by nucleoside-diphosphate kinase: ndk.

Reaction sequence 20
Step 1: Oxaloacetate <=> Phosphoenolpyruvate. ATP + Oxaloacetate <=> ADP + Phosphoenolpyruvate + CO2 (R00341, EC 4.1.1.49). Catalysed by phosphoenolpyruvate carboxykinase (ATP): pckA (SPC_3569).
Step 2: Phosphoenolpyruvate <=> 2-Phospho-D-glycerate. Reaction R00658 (eno), as in step 9 of reaction sequence 9.
Step 3: 2-Phospho-D-glycerate <=> 3-Phospho-D-glycerate. Reaction R01518 (gpmA, pmgI, gpmB), as in step 8 of reaction sequence 9.
Step 4: 3-Phospho-D-glycerate <=> 3-Phospho-D-glyceroyl phosphate. Reaction R01512 (pgk), as in step 7 of reaction sequence 9.
Step 5: 3-Phospho-D-glyceroyl phosphate <=> D-Glyceraldehyde 3-phosphate. Reaction R01061 (gapA), as in step 6 of reaction sequence 9.
Step 6: D-Glyceraldehyde 3-phosphate <=> Glycerone phosphate. Reaction R01015 (tpiA), as in step 5 of reaction sequence 9.
Step 7: Glycerone phosphate + D-Glyceraldehyde 3-phosphate <=> D-Fructose 1,6-bisphosphate. Reaction R01068 (fba, fbaB), as in step 4 of reaction sequence 9.
Step 8: D-Fructose 1,6-bisphosphate <=> D-Fructose 6-phosphate. D-Fructose 1,6-bisphosphate + H2O <=> D-Fructose 6-phosphate + Orthophosphate (R00762, EC 3.1.3.11). Catalysed by fructose-1,6-bisphosphatase II: glpX (SPC_4191); fructose-1,6-bisphosphatase I: fbp (SPC_4566).

Reaction sequence 21
Step 1: Chorismate <=> 4-Hydroxybenzoate. Reaction R01302 (ubiC), as in step 1 of reaction sequence 16.
Step 2: 4-Hydroxybenzoate + all-trans-Polyprenyl diphosphate <=> 4-Hydroxy-3-polyprenylbenzoate. Reaction R05000 (ubiA), as in step 2 of reaction sequence 16.
Step 3: 4-Hydroxy-3-polyprenylbenzoate <=> 2-Polyprenylphenol. Reaction R04985 (yigC, ubiX, SPC_2963), as in step 3 of reaction sequence 16.
Step 4: 2-Polyprenylphenol <=> 2-Polyprenyl-6-hydroxyphenol. 2-Polyprenylphenol + Prephenate + Acceptor <=> 2-Polyprenyl-6-hydroxyphenol + Phenylpyruvate + CO2 + Reduced acceptor (R13439, EC 1.97.1.15). Catalysed by 2-(all-trans-polyprenyl)phenol 6-hydroxylase (prephenate) UbiU: yhbU (SPC_3345); 2-(all-trans-polyprenyl)phenol 6-hydroxylase (prephenate) UbiV: yhbV (SPC_3346).
Step 5: 2-Polyprenyl-6-hydroxyphenol <=> 2-Polyprenyl-6-methoxyphenol. Reaction R08769 (ubiG), as in step 5 of reaction sequence 16.
Step 6: 2-Polyprenyl-6-methoxyphenol <=> 2-Methoxy-6-all-trans-polyprenyl-1,4-benzoquinol. 2-Polyprenyl-6-methoxyphenol + Prephenate + Acceptor <=> 2-Methoxy-6-all-trans-polyprenyl-1,4-benzoquinol + Phenylpyruvate + CO2 + Reduced acceptor (R13440, EC 1.97.1.15). Catalysed by 2-(all-trans-polyprenyl)phenol 6-hydroxylase (prephenate) UbiU: yhbU; 2-(all-trans-polyprenyl)phenol 6-hydroxylase (prephenate) UbiV: yhbV.
Step 7: 2-Methoxy-6-all-trans-polyprenyl-1,4-benzoquinol <=> 5-Methoxy-2-methyl-3-(all-trans-polyprenyl)benzene-1,4-diol. Reaction R09737 (ubiE), as in step 7 of reaction sequence 16.
Step 8: 5-Methoxy-2-methyl-3-(all-trans-polyprenyl)benzene-1,4-diol <=> 3-Demethylubiquinol. 5-Methoxy-2-methyl-3-(all-trans-polyprenyl)benzene-1,4-diol + Prephenate + Acceptor <=> 3-Demethylubiquinol + Phenylpyruvate + CO2 + Reduced acceptor (R13441, EC 1.97.1.15). Catalysed by 2-(all-trans-polyprenyl)phenol 6-hydroxylase (prephenate) UbiU: yhbU; 2-(all-trans-polyprenyl)phenol 6-hydroxylase (prephenate) UbiV: yhbV.
Step 9: 3-Demethylubiquinol <=> Ubiquinol. Reaction R12657 (ubiG), as in step 9 of reaction sequence 16.

Reaction sequence 22
Step 1: GTP <=> Formamidopyrimidine nucleoside triphosphate. Reaction R00428 (folE), as in step 1 of reaction sequence 3.
Step 2: Formamidopyrimidine nucleoside triphosphate <=> 2,5-Diaminopyrimidine nucleoside triphosphate. Reaction R05046 (folE), as in step 2 of reaction sequence 3.
Step 3: 2,5-Diaminopyrimidine nucleoside triphosphate <=> 2,5-Diamino-6-(5'-triphosphoryl-3',4'-trihydroxy-2'-oxopentyl)-amino-4-oxopyrimidine. Reaction R05048 (folE), as in step 3 of reaction sequence 3.
Step 4: 2,5-Diamino-6-(5'-triphosphoryl-3',4'-trihydroxy-2'-oxopentyl)-amino-4-oxopyrimidine <=> 7,8-Dihydroneopterin 3'-triphosphate. Reaction R04639 (folE), as in step 4 of reaction sequence 3.
Step 5: 7,8-Dihydroneopterin 3'-triphosphate <=> 6-Carboxy-5,6,7,8-tetrahydropterin. 7,8-Dihydroneopterin 3'-triphosphate + H2O <=> 6-Carboxy-5,6,7,8-tetrahydropterin + Acetaldehyde + Triphosphate (R09959, EC 4.1.2.50). Catalysed by 6-pyruvoyltetrahydropterin/6-carboxytetrahydropterin synthase: ptpS (SPC_2994).
Step 6: 6-Carboxy-5,6,7,8-tetrahydropterin <=> 7-Carboxy-7-carbaguanine. 6-Carboxy-5,6,7,8-tetrahydropterin <=> 7-Carboxy-7-carbaguanine + Ammonia (R10002, EC 4.3.99.3). Catalysed by 7-carboxy-7-deazaguanine synthase: ygcF (SPC_3001).
Step 7: 7-Carboxy-7-carbaguanine <=> 7-Cyano-7-carbaguanine. 2 ATP + Ammonia + 7-Carboxy-7-carbaguanine <=> 2 AMP + 2 Diphosphate + 7-Cyano-7-carbaguanine (R09978, EC 6.3.4.20). Catalysed by 7-cyano-7-deazaguanine synthase: ybaX (SPC_0469).
Step 8: 7-Cyano-7-carbaguanine <=> 7-Aminomethyl-7-carbaguanine. 7-Aminomethyl-7-carbaguanine + 2 NADP+ <=> 7-Cyano-7-carbaguanine + 2 NADPH + 2 H+ (R07605, EC 1.7.1.13). Catalysed by 7-cyano-7-deazaguanine reductase: yqcD (SPC_3025).

Reaction sequence 23
Step 1: Phosphoenolpyruvate + D-Erythrose 4-phosphate <=> 2-Dehydro-3-deoxy-D-arabino-heptonate 7-phosphate. Phosphoenolpyruvate + D-Erythrose 4-phosphate + H2O <=> 2-Dehydro-3-deoxy-D-arabino-heptonate 7-phosphate + Orthophosphate (R01826, EC 2.5.1.54). Catalysed by 3-deoxy-7-phosphoheptulonate synthase: aroG (SPC_0756), aroH (SPC_2384).
Step 2: 2-Dehydro-3-deoxy-D-arabino-heptonate 7-phosphate <=> 3-Dehydroquinate. 2-Dehydro-3-deoxy-D-arabino-heptonate 7-phosphate <=> 3-Dehydroquinate + Orthophosphate (R03083, EC 4.2.3.4). Catalysed by 3-dehydroquinate synthase: aroB (SPC_3555).
Step 3: 3-Dehydroquinate <=> 3-Dehydroshikimate. 3-Dehydroquinate <=> 3-Dehydroshikimate + H2O (R03084, EC 4.2.1.10). Catalysed by 3-dehydroquinate dehydratase I: aroD (SPC_2372).
Step 4: 3-Dehydroshikimate <=> Shikimate. Shikimate + NADP+ <=> 3-Dehydroshikimate + NADPH + H+ (R02413, EC 1.1.1.25, 1.1.1.282). Catalysed by shikimate dehydrogenase: aroE (SPC_3470), aroE (SPC_3944); quinate/shikimate dehydrogenase: aroE (SPC_2371).
Step 5: Shikimate <=> Shikimate 3-phosphate. ATP + Shikimate <=> ADP + Shikimate 3-phosphate (R02412, EC 2.7.1.71). Catalysed by shikimate kinase: aroL (SPC_0398), aroK (SPC_3556).
Step 6: Shikimate 3-phosphate <=> 5-O-(1-Carboxyvinyl)-3-phosphoshikimate. Phosphoenolpyruvate + Shikimate 3-phosphate <=> Orthophosphate + 5-O-(1-Carboxyvinyl)-3-phosphoshikimate (R03460, EC 2.5.1.19). Catalysed by 3-phosphoshikimate 1-carboxyvinyltransferase: aroA (SPC_0977).
Step 7: 5-O-(1-Carboxyvinyl)-3-phosphoshikimate <=> Chorismate. 5-O-(1-Carboxyvinyl)-3-phosphoshikimate <=> Chorismate + Orthophosphate (R01714, EC 4.2.3.5). Catalysed by chorismate synthase: aroC (SPC_1321).

Reaction sequence 24
Step 1: Oxaloacetate + Acetyl-CoA <=> Citrate. Citrate + CoA <=> Acetyl-CoA + H2O + Oxaloacetate (R00351, EC 2.3.3.1, 2.3.3.5). Catalysed by citrate synthase: gltA (SPC_0727); 2-methylcitrate synthase: prpC (SPC_0379).
Step 2: Citrate <=> Isocitrate. Citrate <=> cis-Aconitate + H2O (R01325, EC 4.2.1.3). Catalysed by aconitate hydratase 2 / 2-methylisocitrate dehydratase: acnB (SPC_0170); aconitate hydratase A / 2-methylisocitrate dehydratase: acnA (SPC_2019). Then: Isocitrate <=> cis-Aconitate + H2O (R01900, EC 4.2.1.3). Catalysed by aconitate hydratase 2 / 2-methylisocitrate dehydratase: acnB; aconitate hydratase A / 2-methylisocitrate dehydratase: acnA. Alternatively: Citrate <=> Isocitrate (R01324, EC 4.2.1.3). Catalysed by aconitate hydratase 2 / 2-methylisocitrate dehydratase: acnB; aconitate hydratase A / 2-methylisocitrate dehydratase: acnA.
Step 3: Isocitrate <=> 2-Oxoglutarate. Isocitrate + NADP+ <=> Oxalosuccinate + NADPH + H+ (R01899, EC 1.1.1.42). Catalysed by isocitrate dehydrogenase: icdA (SPC_2506). Then: Oxalosuccinate <=> 2-Oxoglutarate + CO2 (R00268, EC 1.1.1.42). Catalysed by isocitrate dehydrogenase: icdA. Alternatively: Isocitrate + NADP+ <=> 2-Oxoglutarate + CO2 + NADPH + H+ (R00267, EC 1.1.1.42). Catalysed by isocitrate dehydrogenase: icdA.

Reaction sequence 25
Step 1: D-Erythrose 4-phosphate <=> 4-Phospho-D-erythronate. D-Erythrose 4-phosphate + NAD+ + H2O <=> 4-Phospho-D-erythronate + NADH + H+ (R01825, EC 1.2.1.72). Catalysed by D-erythrose 4-phosphate dehydrogenase: epd (SPC_3133).
Step 2: 4-Phospho-D-erythronate <=> 2-Oxo-3-hydroxy-4-phosphobutanoate. 4-Phospho-D-erythronate + NAD+ <=> 2-Oxo-3-hydroxy-4-phosphobutanoate + NADH + H+ (R04210, EC 1.1.1.290). Catalysed by erythronate-4-phosphate dehydrogenase: pdxB (SPC_1335).
Step 3: 2-Oxo-3-hydroxy-4-phosphobutanoate <=> O-Phospho-4-hydroxy-L-threonine. O-Phospho-4-hydroxy-L-threonine + 2-Oxoglutarate <=> 2-Oxo-3-hydroxy-4-phosphobutanoate + L-Glutamate (R05085, EC 2.6.1.52). Catalysed by phosphoserine aminotransferase: serC (SPC_0976).
Step 4: O-Phospho-4-hydroxy-L-threonine <=> 2-Amino-3-oxo-4-phosphonooxybutyrate. O-Phospho-4-hydroxy-L-threonine + NAD+ <=> 2-Amino-3-oxo-4-phosphonooxybutyrate + NADH + H+ (R05681, EC 1.1.1.262). Catalysed by 4-hydroxythreonine-4-phosphate dehydrogenase: pdxA (SPC_0098).
Step 5: 2-Amino-3-oxo-4-phosphonooxybutyrate <=> 3-Amino-2-oxopropyl phosphate. 2-Amino-3-oxo-4-phosphonooxybutyrate <=> 3-Amino-2-oxopropyl phosphate + CO2 (R07406, EC 1.1.1.262). Catalysed by 4-hydroxythreonine-4-phosphate dehydrogenase: pdxA.
Step 6: 3-Amino-2-oxopropyl phosphate <=> Pyridoxine phosphate. 3-Amino-2-oxopropyl phosphate + 1-Deoxy-D-xylulose 5-phosphate <=> Pyridoxine phosphate + Orthophosphate + 2 H2O (R05838, EC 2.6.99.2). Catalysed by pyridoxine 5-phosphate synthase: pdxJ (SPC_1071).
Step 7: Pyridoxine phosphate <=> Pyridoxal phosphate. Pyridoxine phosphate + Oxygen <=> Hydrogen peroxide + Pyridoxal phosphate (R00278, EC 1.4.3.5). Catalysed by pyridoxamine 5'-phosphate oxidase: pdxH (SPC_2283).

Reaction sequence 26
Step 1: L-Lysine <=> Cadaverine. L-Lysine <=> Cadaverine + CO2 (R00462, EC 4.1.1.18). Catalysed by lysine decarboxylase: ldcC (SPC_0250), cadA (SPC_1091).
Step 2: Cadaverine <=> 5-Aminopentanal. Cadaverine + 2-Oxoglutarate <=> 5-Aminopentanal + L-Glutamate (R12214, EC 2.6.1.82). Catalysed by putrescine aminotransferase: oat (SPC_3294).
Step 3: 5-Aminopentanal <=> 5-Aminopentanoate. 5-Aminopentanal + NAD+ + H2O <=> 5-Aminopentanoate + NADH + H+ (R12215, EC 1.2.1.19). Catalysed by aminobutyraldehyde dehydrogenase: ydcW (SPC_2138).
Step 4: 5-Aminopentanoate <=> 5-Oxopentanoate. 5-Aminopentanoate + 2-Oxoglutarate <=> 5-Oxopentanoate + L-Glutamate (R02274, EC 2.6.1.48). Catalysed by 4-aminobutyrate aminotransferase / (S)-3-amino-2-methylpropionate transaminase / 5-aminovalerate transaminase: gabT (SPC_2835).
Step 5: 5-Oxopentanoate <=> Glutarate. 5-Oxopentanoate + NAD+ + H2O <=> Glutarate + NADH + H+ (R02401, EC 1.2.1.20). Catalysed by succinate-semialdehyde dehydrogenase / glutarate-semialdehyde dehydrogenase: gabD (SPC_2834).
Step 6: Glutarate + 2-Oxoglutarate <=> (S)-2-Hydroxyglutarate + Succinate. Glutarate + 2-Oxoglutarate + Oxygen <=> (S)-2-Hydroxyglutarate + Succinate + CO2 (R12216, EC 1.14.11.64). Catalysed by glutarate dioxygenase: SPC_2832.
Step 7: (S)-2-Hydroxyglutarate <=> 2-Oxoglutarate. (S)-2-Hydroxyglutarate + Quinone <=> 2-Oxoglutarate + Hydroquinone (R12217, EC 1.1.5.13). Catalysed by (S)-2-hydroxyglutarate dehydrogenase: ygaF (SPC_2833).

Reaction sequence 27
Step 1: D-Fructose 6-phosphate <=> D-Glucosamine 6-phosphate. L-Glutamine + D-Fructose 6-phosphate <=> L-Glutamate + D-Glucosamine 6-phosphate (R00768, EC 2.6.1.16). Catalysed by glutamine---fructose-6-phosphate transaminase (isomerizing): glmS (SPC_3946).
Step 2: D-Glucosamine 6-phosphate <=> alpha-D-Glucosamine 1-phosphate. alpha-D-Glucosamine 1-phosphate <=> D-Glucosamine 6-phosphate (R02060, EC 5.4.2.10). Catalysed by phosphoglucosamine mutase: mrsA (SPC_3362).
Step 3: alpha-D-Glucosamine 1-phosphate <=> N-Acetyl-alpha-D-glucosamine 1-phosphate. Acetyl-CoA + alpha-D-Glucosamine 1-phosphate <=> CoA + N-Acetyl-alpha-D-glucosamine 1-phosphate (R05332, EC 2.3.1.157). Catalysed by bifunctional UDP-N-acetylglucosamine pyrophosphorylase / glucosamine-1-phosphate N-acetyltransferase: glmU (SPC_3947).
Step 4: N-Acetyl-alpha-D-glucosamine 1-phosphate <=> UDP-N-acetyl-alpha-D-glucosamine. UTP + N-Acetyl-alpha-D-glucosamine 1-phosphate <=> Diphosphate + UDP-N-acetyl-alpha-D-glucosamine (R00416, EC 2.7.7.23). Catalysed by bifunctional UDP-N-acetylglucosamine pyrophosphorylase / glucosamine-1-phosphate N-acetyltransferase: glmU.
Step 5: UDP-N-acetyl-alpha-D-glucosamine <=> UDP-N-acetyl-3-(1-carboxyvinyl)-D-glucosamine. Phosphoenolpyruvate + UDP-N-acetyl-alpha-D-glucosamine <=> UDP-N-acetyl-3-(1-carboxyvinyl)-D-glucosamine + Orthophosphate (R00660, EC 2.5.1.7). Catalysed by UDP-N-acetylglucosamine 1-carboxyvinyltransferase: murA (SPC_3377).
Step 6: UDP-N-acetyl-3-(1-carboxyvinyl)-D-glucosamine <=> UDP-N-acetylmuramate. UDP-N-acetylmuramate + NAD+ <=> UDP-N-acetyl-3-(1-carboxyvinyl)-D-glucosamine + NADH + H+ (R03191, EC 1.3.1.98). Catalysed by UDP-N-acetylmuramate dehydrogenase: murB (SPC_3974). Alternatively: UDP-N-acetylmuramate + NADP+ <=> UDP-N-acetyl-3-(1-carboxyvinyl)-D-glucosamine + NADPH + H+ (R03192, EC 1.3.1.98). Catalysed by UDP-N-acetylmuramate dehydrogenase: murB.

Reaction sequence 28 (genes listed for only part of it)
Step 1: Oxaloacetate + Propanoyl-CoA <=> 2-Methylcitrate. 2-Methylcitrate + CoA <=> Propanoyl-CoA + Oxaloacetate + H2O (R00931, EC 2.3.3.5). Catalysed by 2-methylcitrate synthase: prpC.
Step 2: 2-Methylcitrate <=> 2-Methyl-trans-aconitate. Reaction R11263. No gene is listed for this step.
Step 3: 2-Methyl-trans-aconitate <=> (Z)-But-2-ene-1,2,3-tricarboxylate. Reaction R11264. No gene is listed for this step.
* Alternative to steps 2-3: 2-Methylcitrate <=> (Z)-But-2-ene-1,2,3-tricarboxylate. 2-Methylcitrate <=> (Z)-But-2-ene-1,2,3-tricarboxylate + H2O (R04424, EC 4.2.1.79). Catalysed by 2-methylcitrate dehydratase: prpD (SPC_0380).
Step 4: (Z)-But-2-ene-1,2,3-tricarboxylate <=> (2S,3R)-3-Hydroxybutane-1,2,3-tricarboxylate. (2S,3R)-3-Hydroxybutane-1,2,3-tricarboxylate <=> (Z)-But-2-ene-1,2,3-tricarboxylate + H2O (R04425, EC 4.2.1.99). Catalysed by aconitate hydratase 2 / 2-methylisocitrate dehydratase: acnB; aconitate hydratase A / 2-methylisocitrate dehydratase: acnA.
Step 5: (2S,3R)-3-Hydroxybutane-1,2,3-tricarboxylate <=> Succinate. (2S,3R)-3-Hydroxybutane-1,2,3-tricarboxylate <=> Pyruvate + Succinate (R00409, EC 4.1.3.30). Catalysed by isocitrate/methylisocitrate lyase: aceA (SPC_4244); methylisocitrate lyase: prpB (SPC_0378).
Step 6: Succinate <=> Fumarate. Quinone + Succinate <=> Hydroquinone + Fumarate (R02164, EC 1.3.5.1). Catalysed by succinate dehydrogenase flavoprotein subunit: sdhA (SPC_0731); succinate dehydrogenase iron-sulfur subunit: sdhB (SPC_0732); succinate dehydrogenase cytochrome b subunit: sdhC (SPC_0729); succinate dehydrogenase membrane anchor subunit: sdhD (SPC_0730); succinate dehydrogenase flavoprotein subunit: frdA (SPC_4493); succinate dehydrogenase iron-sulfur subunit: frdB (SPC_4492); succinate dehydrogenase subunit C: frdC (SPC_4491); succinate dehydrogenase subunit D: frdD (SPC_4490).
Step 7: Fumarate <=> (S)-Malate. (S)-Malate <=> Fumarate + H2O (R01082, EC 4.2.1.2). Catalysed by fumarate hydratase D: ydhZ (SPC_2341); fumarate hydratase, class I: fumA (SPC_2263), fumB (SPC_4363); fumarate hydratase subunit alpha: SPC_0758; fumarate hydratase subunit beta: SPC_0757; fumarate hydratase, class II: fumC (SPC_2262).
Step 8: (S)-Malate <=> Oxaloacetate. (S)-Malate + NAD+ <=> Oxaloacetate + NADH + H+ (R00342, EC 1.1.1.37). Catalysed by malate dehydrogenase: mdh (SPC_3429).

Reaction sequence 29
Step 1: Chorismate <=> Anthranilate. Chorismate + Ammonia <=> Anthranilate + Pyruvate + H2O (R00985, EC 4.1.3.27). Catalysed by anthranilate synthase component I: trpE (SPC_2006); anthranilate synthase/phosphoribosyltransferase: trpD (SPC_2005). Alternatively: Chorismate + L-Glutamine <=> Anthranilate + Pyruvate + L-Glutamate (R00986, EC 4.1.3.27). Catalysed by anthranilate synthase component I: trpE; anthranilate synthase/phosphoribosyltransferase: trpD.
Step 2: Anthranilate <=> N-(5-Phospho-D-ribosyl)anthranilate. N-(5-Phospho-D-ribosyl)anthranilate + Diphosphate <=> Anthranilate + 5-Phospho-alpha-D-ribose 1-diphosphate (R01073, EC 2.4.2.18). Catalysed by anthranilate synthase/phosphoribosyltransferase: trpD.
Step 3: N-(5-Phospho-D-ribosyl)anthranilate <=> 1-(2-Carboxyphenylamino)-1-deoxy-D-ribulose 5-phosphate (R03509, EC 5.3.1.24). Catalysed by indole-3-glycerol phosphate synthase / phosphoribosylanthranilate isomerase: trpC (SPC_2004).
Step 4: 1-(2-Carboxyphenylamino)-1-deoxy-D-ribulose 5-phosphate <=> Indoleglycerol phosphate. 1-(2-Carboxyphenylamino)-1-deoxy-D-ribulose 5-phosphate <=> Indoleglycerol phosphate + CO2 + H2O (R03508, EC 4.1.1.48). Catalysed by indole-3-glycerol phosphate synthase / phosphoribosylanthranilate isomerase: trpC.

Name of this pathway: Metabolic pathways - Salmonella enterica subsp. enterica serovar Paratyphi C
KEGG pathway sei01100
